Cylindrospermopsis_SEED_model (TZhang-ui/cyanobacteria-thermal-boundaries): Phenylpropanoid biosynthesis
Organism: an organism or community that the file does not name
5 reactions and 2 genes.
The model file names no subsystems; reactions are grouped by the subsystem or pathway that their identifiers have in BiGG, VMH, KEGG or MetaCyc, so a group may be only a fragment of its pathway.

- H2O + NAD + Sinapaldehyde ⇌ NADH + 2 H+ + Sinapate in the cytosol_0. sinapoyl aldehyde:NAD oxidoreductase (EC 1.2.1.68), encoded by HGD76_22755.
- H2O + NADP + Sinapaldehyde ⇌ NADPH + 2 H+ + Sinapate in the cytosol_0. sinapoyl aldehyde:NADP oxidoreductase (EC 1.2.1.68), encoded by HGD76_22755.
- UDP-glucose + H+ + Sinapate ⇌ UDP + 1-O-Sinapoyl-beta-D-glucose in the cytosol_0. UDPglucose:sinapate D-glucosyltransferase (EC 2.4.1.120, 2.4.1.126), encoded by HGD76_13405.
- H2O + NAD + Ferulaldehyde ⇌ NADH + 2 H+ + Ferulate in the cytosol_0. Coniferyl aldehyde:NAD oxidoreductase (EC 1.2.1.68), encoded by HGD76_22755.
- H2O + NADP + Ferulaldehyde ⇌ NADPH + 2 H+ + Ferulate in the cytosol_0. Coniferyl aldehyde:NADP oxidoreductase (EC 1.2.1.68), encoded by HGD76_22755.

Genes: HGD76_22755, HGD76_13405